1440772.3 (emmamglass/Bacterial_Pathogens_GENRE_Database): Pentose and glucuronate interconversions
Organism: Streptococcus pyogenes STAB901
5 reactions and 7 genes.
The model file names no subsystems; reactions are grouped by the subsystem or pathway that their identifiers have in BiGG, VMH, KEGG or MetaCyc, so a group may be only a fragment of its pathway.
The model names genes by KEGG entries, such as spyo:STAB901_01035. These are probably homologs, not this organism's own genes.

reaction | equation | compartment | EC | gene rule | PMID
rxn04928_c: 3-dehydro-L-gulonate-6-phosphate carboxy-lyase | 3-keto-L-gulonate-6-phosphate + H+ -> L-Xylulose 5-phosphate + CO2 | cytosol | 4.1.1.85 | spyo:STAB901_01035 | -
rxn33862_c: Ribulose Phosphate 3 Epimerase | L-ribulose-5-phosphate <-> L-Xylulose 5-phosphate | cytosol | 5.-.-.-, 5.1.3.1, 5.1.3.22 | sia:M1425_2327 or spyo:STAB901_01040 | -
rxn38117_c: GALU | UTP + Glucose-1-phosphate <-> PPi + UDP-glucose | cytosol | 2.7.7.9 | spyo:STAB901_09030 or spy:SPy_0224 | -
rxn04082_c: L-ribulose-5-phosphate 4-epimerase | L-ribulose-5-phosphate <-> D-Xylulose5-phosphate | cytosol | 5.1.3.4 | spyo:STAB901_01045 | -
rxn01124_c: 2-Dehydro-3-deoxy-D-gluconate:NAD+ 5-oxidoreductase | NAD + 2-keto-3-deoxygluconate <-> 2,5-Diketo-3-deoxy-D-gluconate + NADH + H+ | cytosol | 1.1.1.125, 1.1.1.127 | saga:M5M_08075 | -

Genes: spyo:STAB901_01035, sia:M1425_2327, spyo:STAB901_01040, spyo:STAB901_09030, spy:SPy_0224, spyo:STAB901_01045, saga:M5M_08075